AGORA 1.03 Citrobacter koseri ATCC BAA-895: Propanoate metabolism
Organism: Citrobacter koseri ATCC BAA-895
10 reactions and 19 genes.

reaction | equation | compartment | EC | gene rule | PMID
S Propane 1 2 diol dehydratase | (S)-propane-1,2-diol -> Water + Propanal | cytosol | - | 6666666.58943.peg.698 or 6666666.58943.peg.700 or 6666666.58943.peg.699 | -
Acetoacetyl Coenzyme A:Acetate Coa-Transferase | acetoacetate + ATP + Coenzyme A -> Acetoacetyl-CoA + AMP + Diphosphate | cytosol | 6.2.1.16 | 6666666.58943.peg.1020 or 6666666.58943.peg.760 | -
2-Oxobutanoate formate lyase | 2-Oxobutanoate + Coenzyme A -> Formate + Propanoyl-CoA | cytosol | 2.3.1, 2.3.1.54 | (6666666.58943.peg.1966 or 6666666.58943.peg.174 or 6666666.58943.peg.1863 or 6666666.58943.peg.2620 or 6666666.58943.peg.3891) or 6666666.58943.peg.3891 | -
2-Methylcitrate Synthase | Water + Oxaloacetate + Propanoyl-CoA -> 2-methylcitrate(3-) + Coenzyme A + proton | cytosol | 2.3.3.5 | 6666666.58943.peg.2437 | -
2-methylcitrate dehydratase | 2-methylcitrate(3-) -> (Z)-but-2-ene-1,2,3-tricarboxylate + Water | cytosol | 4.2.1.79 | 6666666.58943.peg.2436 | -
2-methylisocitrate dehydratase | (Z)-but-2-ene-1,2,3-tricarboxylate + Water -> (2S,3R)-3-hydroxybutane-1,2,3-tricarboxylate | cytosol | - | - | -
methylisocitrate lyase | (2S,3R)-3-hydroxybutane-1,2,3-tricarboxylate <-> pyruvate + Succinate | cytosol | 4.1.3.30 | 6666666.58943.peg.2438 | -
Phosphate acetyltransferase | hydrogenphosphate + Propanoyl-CoA -> Coenzyme A + Propanoyl phosphate | cytosol | 2.3.1.222, 2.3.1.8 | 6666666.58943.peg.432 | -
Propionate kinase | ADP + Propanoyl phosphate <-> ATP + propionate | cytosol | 2.7.2.15 | 6666666.58943.peg.683 or (6666666.58943.peg.3892 or 6666666.58943.peg.433) | -
Acetate Coenzyme A Ligase (ADP-Forming) | ATP + Coenzyme A + propionate -> ADP + hydrogenphosphate + Propanoyl-CoA | cytosol | 6.2.1.13 | 6666666.58943.peg.2435 and 6666666.58943.peg.3295 | -

Genes: 6666666.58943.peg.698, 6666666.58943.peg.700, 6666666.58943.peg.699, 6666666.58943.peg.1020, 6666666.58943.peg.760, 6666666.58943.peg.2435, 6666666.58943.peg.3295, 6666666.58943.peg.2436, 6666666.58943.peg.2438, 6666666.58943.peg.2437, 6666666.58943.peg.1966, 6666666.58943.peg.174, 6666666.58943.peg.1863, 6666666.58943.peg.2620, 6666666.58943.peg.3891, 6666666.58943.peg.683, 6666666.58943.peg.3892, 6666666.58943.peg.433, 6666666.58943.peg.432